One subsystem of panAcinetobacter_radioresistens (opencobra/cobratoolbox), a genome-scale metabolic model of an organism or community that the file does not name: 18 reactions and 4 genes.

reaction | equation | compartment | EC | gene rule | PMID
Hydrolysis of L-alanyl-L-aspartate | L-alanyl-L-aspartate + H2O <=> L-alanine + L-aspartate | cytosol | - | (g.31202.CDS.1921 or g.31202.CDS.484) or g.31202.CDS.1467 or g.31202.CDS.2663 | -
Hydrolysis of L-alanyl-L-glutamine | L-alanyl-L-glutamine + H2O <=> L-alanine + L-glutamine | cytosol | - | (g.31202.CDS.484 or g.31202.CDS.1921) or g.31202.CDS.1467 or g.31202.CDS.2663 | -
Hydrolysis of L-alanyl-L-glutamate | L-alanyl-L-glutamate + H2O <=> L-alanine + L-glutamate | cytosol | - | (g.31202.CDS.484 or g.31202.CDS.1921) or g.31202.CDS.1467 or g.31202.CDS.2663 | -
Hydrolysis of L-alanylglycine | L-alanylglycine + H2O <=> L-alanine + Glycine | cytosol | - | (g.31202.CDS.484 or g.31202.CDS.1921) or g.31202.CDS.1467 or g.31202.CDS.2663 | -
Hydrolysis of L-alanyl-L-histidine | L-alanyl-L-histidine + H2O <=> L-alanine + L-histidine | cytosol | - | (g.31202.CDS.1921 or g.31202.CDS.484) or g.31202.CDS.1467 or g.31202.CDS.2663 | -
Hydrolysis of L-alanyl-L-leucine | L-alanyl-L-leucine + H2O <=> L-alanine + L-leucine | cytosol | - | (g.31202.CDS.1921 or g.31202.CDS.484) or g.31202.CDS.1467 or g.31202.CDS.2663 | -
Hydrolysis of L-alanyl-L-threonine | L-alanyl-L-threonine + H2O <=> L-alanine + L-threonine | cytosol | - | (g.31202.CDS.484 or g.31202.CDS.1921) or g.31202.CDS.1467 or g.31202.CDS.2663 | -
Hydrolysis of L-methionyl-L-alanine | H2O + L-methionyl-L-alanine <=> L-alanine + L-methionine | cytosol | - | (g.31202.CDS.1921 or g.31202.CDS.484) or g.31202.CDS.1467 or g.31202.CDS.2663 | -
Hydrolysis of Glycyl-L-methionine | Glycyl-L-methionine + H2O <=> Glycine + L-methionine | cytosol | - | (g.31202.CDS.484 or g.31202.CDS.1921) or g.31202.CDS.1467 or g.31202.CDS.2663 | -
Hydrolysis of Glycyl-L-asparagine | Glycyl-L-asparagine + H2O <=> L-asparagine + Glycine | cytosol | - | (g.31202.CDS.1921 or g.31202.CDS.484) or g.31202.CDS.1467 or g.31202.CDS.2663 | -
Hydrolysis of Glycyl-L-aspartate | Glycyl-L-aspartate + H2O <=> L-aspartate + Glycine | cytosol | - | (g.31202.CDS.484 or g.31202.CDS.1921) or g.31202.CDS.1467 or g.31202.CDS.2663 | -
Hydrolysis of Glycyl-L-glutamine | Glycyl-L-glutamine + H2O <=> L-glutamine + Glycine | cytosol | - | (g.31202.CDS.484 or g.31202.CDS.1921) or g.31202.CDS.1467 or g.31202.CDS.2663 | -
Hydrolysis of Glycyl-L-glutamate | Glycyl-L-glutamate + H2O <=> L-glutamate + Glycine | cytosol | - | (g.31202.CDS.1921 or g.31202.CDS.484) or g.31202.CDS.1467 or g.31202.CDS.2663 | -
Hydrolysis of Glycylleucine | Glycylleucine + H2O <=> Glycine + L-leucine | cytosol | 3.4.11.2 | (g.31202.CDS.1921 or g.31202.CDS.484) or g.31202.CDS.1467 or g.31202.CDS.2663 | -
Hydrolysis of Glycylphenylalanine | Glycylphenylalanine + H2O <=> Glycine + L-phenylalanine | cytosol | 3.4.11.2, 3.4.13 | (g.31202.CDS.1921 or g.31202.CDS.484) or g.31202.CDS.1467 or g.31202.CDS.2663 | -
Hydrolysis of Prolylglycine | Glycylproline + H2O <=> Glycine + L-proline | cytosol | 3.4.13.18 | (g.31202.CDS.1921 or g.31202.CDS.484) or g.31202.CDS.1467 or g.31202.CDS.2663 | -
Hydrolysis of Glycyl-L-tyrosine | Glycyl-L-tyrosine + H2O <=> Glycine + L-tyrosine | cytosol | - | (g.31202.CDS.1921 or g.31202.CDS.484) or g.31202.CDS.1467 or g.31202.CDS.2663 | -
Gly-Cys aminopeptidase | Gly-Cys + H2O => L-cysteine + Glycine | cytosol | - | (g.31202.CDS.1921 or g.31202.CDS.484) or g.31202.CDS.1467 or g.31202.CDS.2663 | -

Genes: g.31202.CDS.1921, g.31202.CDS.484, g.31202.CDS.1467, g.31202.CDS.2663

Subsystem: Peptide metabolism